One subsystem of PlantCoreMetabolism v1.3.0 (NAMlab/PlantEd), a genome-scale metabolic model of an organism or community that the file does not name: 6 reactions.

1. PHOSPHOGLUCMUT-RXN:|Phosphoglucomutase|, EC 5.4.2.2
   GLC-1-P <-> GLC-6-P  (plastid)

2. PHOSPHOGLUCMUT-RXN:|Phosphoglucomutase|, EC 5.4.2.2
   GLC-1-P <-> GLC-6-P  (cytoplasm)

3. PHOSPHOGLUCMUT-RXN:|Phosphoglucomutase|, EC 5.4.2.2
   GLC-1-P <-> GLC-6-P  (plastid)

4. PHOSPHOGLUCMUT-RXN:|Phosphoglucomutase|, EC 5.4.2.2
   GLC-1-P <-> GLC-6-P  (cytoplasm)

5. PHOSPHOGLUCMUT-RXN:|Phosphoglucomutase|, EC 5.4.2.2
   GLC-1-P <-> GLC-6-P  (plastid)

6. PHOSPHOGLUCMUT-RXN:|Phosphoglucomutase|, EC 5.4.2.2
   GLC-1-P <-> GLC-6-P  (cytoplasm)

Subsystem: glycogendegradationII